model_1 (rafaefarrukh/BSc_Thesis): Glycolysis / Gluconeogenesis
Organism: an organism or community that the file does not name
23 reactions and 38 genes.
The model file names no subsystems; reactions are grouped by the subsystem or pathway that their identifiers have in BiGG, VMH, KEGG or MetaCyc, so a group may be only a fragment of its pathway.

1. Alcohol dehydrogenase (ethanol, NADP), EC 1.1.1.1, 1.1.1.184, 1.1.1.2, 1.1.1.21, 1.1.1.71
   Ethanol + NADP+ -> Acetaldehyde + H+ + NADPH  (cytosol)
   Genes: BHNFPM_00823 or BHNFPM_00840
   KEGG R00746; MetaNetX MNXR95726 Closed in the default model.

2. Enolase, EC 4.2.1.11
   D-Glycerate 2-phosphate <-> H2O + Phosphoenolpyruvate  (cytosol)
   Genes: BHNFPM_03655
   Rhea 10164, 10165; KEGG R00658; MetaNetX MNXR97932

3. Pyruvate kinase, EC 2.7.1.40
   ADP + H+ + Phosphoenolpyruvate -> ATP + Pyruvate  (cytosol)
   Genes: BHNFPM_03214
   Rhea 18157, 18158; KEGG R00200; MetaNetX MNXR103371

4. L-lactate dehydrogenase, EC 1.1.1.27
   L-Lactate + NAD+ <-> H+ + NADH + Pyruvate  (cytosol)
   Genes: BHNFPM_01548
   Rhea 23444, 23445; KEGG R00703; MetaNetX MNXR101040

5. Pyruvate dehydrogenase, EC 1.2.1.51, 1.2.4.1, 1.8.1.4, 2.3.1.12
   CoA + NAD+ + Pyruvate -> Acetyl-CoA + CO2 + NADH  (cytosol)
   Genes: BHNFPM_00322 or BHNFPM_00542 or (BHNFPM_01868 and BHNFPM_01869 and BHNFPM_01870 and BHNFPM_01871) or (BHNFPM_01869 and BHNFPM_03304 and BHNFPM_01870 and BHNFPM_01871)
   Rhea 28042, 28043; KEGG R00209; MetaNetX MNXR102425

6. Pyruvate-ferredoxin oxidoreductase, EC 1.2.7.1, 1.2.7.11
   CoA + 2 Oxidized ferredoxin + Pyruvate -> Acetyl-CoA + CO2 + 2 Reduced ferredoxin + H+  (cytosol)
   KEGG R01196; MetaNetX MNXR103066

7. Glucose-1-phosphatase, EC 3.1.3.10
   D-Glucose 1-phosphate + H2O -> D-Glucose + Phosphate  (cytosol)
   Genes: BHNFPM_01175 or BHNFPM_03398
   Rhea 19933, 19934; KEGG R00304; MetaNetX MNXR99844

8. Aldose 1-epimerase (glucose)
   D-Glucose (glc__bD_c) <-> D-Glucose (glc__D_c)  (cytosol)
   Genes: BHNFPM_03863
   MetaNetX MNXR138465

9. Hexokinase (D-glucose:ATP), EC 2.7.1.1, 2.7.1.2
   ATP + D-Glucose -> ADP + D-Glucose 6-phosphate + H+  (cytosol)
   Genes: BHNFPM_00377 or BHNFPM_02913 or BHNFPM_03981
   Rhea 17825, 17826; KEGG R00299; MetaNetX MNXR100612

10. Glucose-6-phosphate phosphatase, EC 3.1.3.58, 3.1.3.9
   D-Glucose 6-phosphate + H2O -> D-Glucose + Phosphate  (cytosol)
   Genes: BHNFPM_00806 or BHNFPM_01471
   Rhea 16689, 16690; KEGG R00303; MetaNetX MNXR99912

11. Glucose-6-phosphate isomerase, EC 5.3.1.9
   D-Glucose 6-phosphate <-> D-Fructose 6-phosphate  (cytosol)
   Genes: BHNFPM_03421
   MetaNetX MNXR102535

12. Phosphofructokinase, EC 2.7.1.11
   ATP + D-Fructose 6-phosphate -> ADP + D-Fructose 1,6-bisphosphate + H+  (cytosol)
   Genes: BHNFPM_03215
   Rhea 16109, 16110; MetaNetX MNXR102507

13. Fructose-bisphosphate aldolase, EC 4.1.2.13
   D-Fructose 1,6-bisphosphate <-> Dihydroxyacetone phosphate + Glyceraldehyde 3-phosphate  (cytosol)
   Genes: BHNFPM_04177
   Rhea 14729, 14730; KEGG R01068; MetaNetX MNXR99459

14. Triose-phosphate isomerase, EC 5.3.1.1
   Dihydroxyacetone phosphate <-> Glyceraldehyde 3-phosphate  (cytosol)
   Genes: BHNFPM_03657
   Rhea 18585, 18586; KEGG R01015; MetaNetX MNXR104918

15. Glyceraldehyde-3-phosphate dehydrogenase, EC 1.2.1.12, 1.2.1.59
   Glyceraldehyde 3-phosphate + NAD+ + Phosphate -> 3-Phospho-D-glyceroyl phosphate + H+ + NADH  (cytosol)
   Genes: BHNFPM_03659
   Rhea 10300, 10301; KEGG R01061; MetaNetX MNXR100040 Closed in the default model.

16. Glyceraldehyde-3-phosphate dehydrogenase (NAD(P)+) (phosphorylating), EC 1.2.1.13, 1.2.1.59
   3-Phospho-D-glyceroyl phosphate + H+ + NADPH -> Glyceraldehyde 3-phosphate + NADP+ + Phosphate  (cytosol)
   Genes: BHNFPM_03198
   Rhea 10296, 10297; KEGG R01063; MetaNetX MNXR100041 Closed in the default model.

17. Phosphoglycerate kinase, EC 2.7.2.3
   3-Phospho-D-glycerate + ATP <-> 3-Phospho-D-glyceroyl phosphate + ADP  (cytosol)
   Genes: BHNFPM_03658
   Rhea 14801, 14802; KEGG R01512; MetaNetX MNXR102538

18. Fructose-bisphosphatase, EC 3.1.3.11
   D-Fructose 1,6-bisphosphate + H2O -> D-Fructose 6-phosphate + Phosphate  (cytosol)
   Genes: BHNFPM_03398 or BHNFPM_04174
   Rhea 11064, 11065; MetaNetX MNXR99465

19. Glucose-6-phosphateisomerase,glycosome
   Alpha-D-glucose 6 phosphate <-> D-Fructose 6-phosphate  (cytosol)

20. Glycine-cleavage complex, EC 1.8.1.4
   Dihydrolipolprotein H2S2X + NAD+ -> H+ + Lipoylprotein S2X + NADH  (cytosol)
   Genes: BHNFPM_00322 or BHNFPM_02875 or (BHNFPM_00322 and BHNFPM_03304)
   KEGG R03815; MetaNetX MNXR100069

21. Glucose-1-phosphate adenylyltransferase, EC 2.7.7.27
   ATP + D-Glucose 1-phosphate + H+ -> ADPglucose + Diphosphate  (cytosol)
   Genes: BHNFPM_03363 or BHNFPM_03364 or BHNFPM_03886
   Rhea 12120, 12121; KEGG R00948; MetaNetX MNXR100243

22. Glucokinase/hexokinase (glc-A)
   ATP + Alpha D-glucose -> ADP + Alpha-D-glucose 6 phosphate + H+  (cytosol)
   Genes: BHNFPM_03981

23. Phosphoglycerate mutase, EC 5.4.2.1, 5.4.2.11, 5.4.2.12
   D-Glycerate 2-phosphate <-> 3-Phospho-D-glycerate  (cytosol)
   Genes: BHNFPM_01187 or BHNFPM_01302 or BHNFPM_02519 or BHNFPM_03632 or BHNFPM_03656 or BHNFPM_04062
   Rhea 15901, 15902; KEGG R01518; MetaNetX MNXR102547